Pentose and glucuronate interconversions in Staphylococcus aureus subsp aureus CIG1612
Subsystem of AGORA2 Staphylococcus aureus subsp aureus CIG1612, a genome-scale metabolic model of Staphylococcus aureus subsp aureus CIG1612, version 2.01. It holds 3 reactions and 3 genes.

1. L-arabinitol:NADP oxidoreductase, EC 1.1.1.21
   L-arabinitol + NADP+ <=> L-arabinose + H+ + NADPH  (cytosol)
   Genes: DH51_RS16215 or DH51_RS10435

2. L-ribulose-5-phosphate 3-epimerase, EC 5.1.3.22, 5.-.-.-
   L-Ribulose 5-phosphate <=> L-Xylulose 5-phosphate  (cytosol)
   Genes: 931448.3.1737_38.peg

3. UDPglucoseNAD+ oxidoreductase, EC 1.1.1.22
   H2O + 2 NAD+ + UDPglucose <=> 3 H+ + 2 NADH + UDP-D-glucuronate  (cytosol)